2702.94 (emmamglass/bacterialvaginosis_interactions): Glutathione metabolism
Organism: Gardnerella vaginalis
4 reactions and 3 genes.
The model file names no subsystems; reactions are grouped by the subsystem or pathway that their identifiers have in BiGG, VMH, KEGG or MetaCyc, so a group may be only a fragment of its pathway.
Gene identifiers with a prefix, such as btp:D805_0471, appear to be sequence matches in KEGG and can belong to other species.

reaction | equation | compartment | EC | gene rule | PMID
rxn31689_c: Cytosol Aminopeptidase | R-S-Cysteinylglycine + H2O <=> R-S-Alanine + Glycine | cytosol | 3.4.11.1, 3.4.11.2, 3.4.11.23 | btp:D805_0471 | -
rxn32991_c: L-cysteinylglycine dipeptidase | Cys-Gly + H2O <=> Glycine + L-Cysteine | cytosol | 3.4.11.1, 3.4.11.2, 3.4.11.23 | btp:D805_0471 | -
rxn27893_c: Gamma-Glutamylcysteine Synthetase | ATP + L-Glutamate + L-Cysteine => gamma-Glutamylcysteine + ADP + Phosphate + H+ | cytosol | 6.3.2.2 | bka:AH68_07990 | -
rxn33806_c: Isocitrate Dehydrogenase (Nadp+) | NADP + Isocitrate => NADPH + CO2 + 2-Oxoglutarate | cytosol | 1.1.1.42 | smn:SMA_0653 | -

Genes: bka:AH68_07990, btp:D805_0471, smn:SMA_0653